One subsystem of BTH_with_gprs.xml~ (wbryant/incognito), a genome-scale metabolic model of Bacteroides thetaiotaomicron VPI-5482: 9 reactions and 18 genes.
The model file names no subsystems; reactions are grouped by the subsystem or pathway that their identifiers have in BiGG, VMH, KEGG or MetaCyc, so a group may be only a fragment of its pathway.

1. acetate kinase, EC 2.7.2.1, 2.7.2.15
   ATP(4-) + Acetate <=> ADP + Acetyl phosphate  (cytoplasm)
   Genes: BT_3693

2. phosphotransacetylase, EC 2.3.1.8
   phosphate + Acetyl-CoA <=> CoA + Acetyl phosphate  (cytoplasm)
   Genes: BT_3692

3. acetyl-CoA synthetase, EC 6.2.1.1
   CoA + ATP(4-) + Acetate => Acetyl-CoA + AMP + Diphosphate  (cytoplasm)
   Genes: BT_2924

4. alcohol dehydrogenase (ethanol), EC 1.1.1.1, 1.1.1.71
   NAD+ + Ethanol <=> H+ + NADH + Acetaldehyde  (cytoplasm)
   Genes: BT_0535 or BT_4512

5. Lactaldehyde reductase (glycolaldehyde)
   H+ + NADH + Glycolaldehyde <=> 1,2-Ethanediol + NAD+  (cytoplasm)
   Genes: BT_3767

6. D-lactate dehydrogenase, EC 1.1.1.28
   NAD+ + D-Lactate <=> H+ + pyruvate + NADH  (cytoplasm)
   Genes: BT_1575

7. pyruvate formate lyase, EC 2.3.1.54
   pyruvate + CoA => Acetyl-CoA + Formate  (cytoplasm)
   Genes: (BT_1055 and BT_2955) or (BT_4738 and BT_1055) or (BT_2955 and BT_2956) or (BT_4737 and BT_4738)

8. Pyruvate-flavodoxin oxidoreductase, irreversible
   H+ + pyruvate + CoA + Oxidized ferredoxin => CO2 + Acetyl-CoA + Reduced ferredoxin  (cytoplasm)
   Genes: BT_1747

9. oxaloacetate decarboxylase, EC 1.1.1.38, 1.1.1.40, 4.1.1.3
   H+ + Oxaloacetate => pyruvate + CO2  (cytoplasm)
   Genes: (BT_1696 and BT_1697 and BT_1698) or BT_1689 or BT_4415

Subsystem: Pyruvate metabolism